One subsystem of Model Exported from COBRA Toolbox (emilpaulitz/PCM), a genome-scale metabolic model of an organism or community that the file does not name: 11 reactions and 16 genes.

- Isocitrate ⇌ H2O, water + cis-Aconitate in the chloroplast. isocitrate hydro-lyase (cis-aconitate-forming) (EC 4.2.1.3), encoded by HYC85_011638 or HYC85_014508 or lcl_JACBKZ010000005.1_prot_KAF5949645.1_409.
- H2O, water + [FA0705] CoA 2:0 [Acetyl coenzyme A] + Oxaloacetate → CoA + H+, proton + Citrate in the chloroplast. acetyl-CoA:oxaloacetate C-acetyltransferase (thioester-hydrolysing) (EC 2.3.3.1, 2.3.3.3, 2.3.3.5, 2.3.3.16), encoded by lcl_JACBKZ010000004.1_prot_KAF5952598.1_1478.
- alpha-Ketoglutarate, 2-Oxoglutarate + Glutamine + 2 H+, proton + 2 Reduced ferredoxin → 2 Glutamate + 2 Oxidized ferredoxin in the chloroplast. L-glutamate:ferredoxin oxidoreductase (transaminating) (EC 1.4.7.1), encoded by lcl_JACBKZ010000001.1_prot_KAF5960068.1_1152 or lcl_JACBKZ010000006.1_prot_KAF5947539.1_383.
- 2 [FA0705] CoA 2:0 [Acetyl coenzyme A] + 4 H+, proton ⇌ CoA + Acetoacetyl-CoA in the chloroplast. acetyl-CoA:acetyl-CoA C-acetyltransferase (EC 2.3.1.16, 2.3.1.9), encoded by lcl_JACBKZ010000001.1_prot_KAF5960654.1_1738 or lcl_JACBKZ010000003.1_prot_KAF5954727.1_1442 or lcl_JACBKZ010000005.1_prot_KAF5949866.1_630. Evidence and GPR from Uniprot or BRENDA
- Citrate ⇌ H2O, water + cis-Aconitate in the chloroplast. citrate hydro-lyase (cis-aconitate-forming) (EC 4.2.1.3), encoded by HYC85_011638 or HYC85_014508 or lcl_JACBKZ010000005.1_prot_KAF5949645.1_409.
- H2O, water + 10-Formyltetrahydrofolate → Formate + H+, proton + 5,6,7,8-Tetrahydrofolate in the chloroplast. 10-formyltetrahydrofolate amidohydrolase (EC 3.5.1.10), encoded by GRMZM2G019437_T03.CDS or GRMZM2G155626_T01.CDS or GRMZM2G019437_T01.CDS or GRMZM2G019437_T02.CDS or GRMZM2G168281_T01.CDS. Evidence and GPR from Uniprot or BRENDA
- NAD+ + Formate ⇌ NADH + CO2, carbon dioxide in the chloroplast. formate:NAD+ oxidoreductase (EC 1.17.1.9), encoded by lcl_JACBKZ010000001.1_prot_KAF5961703.1_2787.
- NAD+ + Glycerate ⇌ NADH + Hydroxypyruvate in the chloroplast. D-glycerate:NAD+ 2-oxidoreductase (EC 1.1.1.26, 1.1.1.29, 1.1.1.81), no gene assigned. Imported from aragem model, gpr from Uniprot
- 2 Hydrogen peroxide → 2 H2O, water + O2, oxygen in the chloroplast. hydrogen-peroxide:hydrogen-peroxide oxidoreductase (EC 1.11.1.21, 1.11.1.6), no gene assigned. Imported from aragem model, gpr from Uniprot
- Oxalyl-CoA → CO2, carbon dioxide + Formyl-CoA in the chloroplast. oxalyl-CoA carboxy-lyase (formyl-CoA-forming) (EC 4.1.1.8), no gene assigned. Evidence and GPR from Uniprot or BRENDA
- (R)-Methylmalonyl-CoA → (S)-Methylmalonyl-CoA in the chloroplast. methylmalonyl-CoA epimerase (EC 5.1.99.1), encoded by Potri.018G056200. Evidence and GPR from Uniprot or BRENDA

Subsystem: Glyoxylate and dicarboxylate metabolism